2702.497 (emmamglass/bacterialvaginosis_interactions): Folate biosynthesis
Organism: Gardnerella vaginalis
10 reactions and 6 genes.
The model file names no subsystems; reactions are grouped by the subsystem or pathway that their identifiers have in BiGG, VMH, KEGG or MetaCyc, so a group may be only a fragment of its pathway.
Gene identifiers with a prefix, such as fmo:C4N19_01830, appear to be sequence matches in KEGG and can belong to other species.

reaction | equation | compartment | EC | gene rule | PMID
Gtp 8,9-Hydrolase | GTP + H2O -> Formamidopyrimidine nucleoside triphosphate + H+ | cytosol | 3.5.4.16 | fmo:C4N19_01830 | -
Formamidopyrimidine Nucleoside Triphosphate Amidohydrolase | H2O + Formamidopyrimidine nucleoside triphosphate <-> 2,5-Diaminopyrimidine nucleoside triphosphate + Formate + H+ | cytosol | 3.5.4.16 | fmo:C4N19_01830 | -
2,5-Diaminopyrimidine Nucleoside Triphosphate Mutase | 2,5-Diaminopyrimidine nucleoside triphosphate <-> 2,5-Diamino-6-(5'-triphosphoryl-3',4'-trihydroxy-2'-oxopentyl)- amino-4-oxopyrimidine | cytosol | 3.5.4.16 | fmo:C4N19_01830 | -
2-Amino-4-Hydroxy-6-(Erythro-1,2,3-Trihydroxypropyl) Dihydropteridine Triphosphate Hydrolase | 2,5-Diamino-6-(5'-triphosphoryl-3',4'-trihydroxy-2'-oxopentyl)- amino-4-oxopyrimidine -> 7,8-Dihydroneopterin 3'-triphosphate + H2O | cytosol | 3.5.4.16 | fmo:C4N19_01830 | -
2-amino-4-hydroxy-6-hydroxymethyldihydropteridine diphosphokinase | 6-hydroxymethyl dihydropterin + ATP <-> 2-Amino-4-hydroxy-6-hydroxymethyl-7-8-dihydropteridinediphosphate + AMP + 2 H+ | cytosol | 2.7.6.3 | gva:HMPREF0424_0664 | -
(2-amino-4-hydroxy-7,8-dihydropteridin-6-yl)methyl-diphosphate:4-aminobenzoate 2-amino-4-hydroxydihydropteridine-6-methenyltransferase | ABEE + 2-Amino-4-hydroxy-6-hydroxymethyl-7-8-dihydropteridinediphosphate -> PPi + Dihydropteroate | cytosol | 2.5.1.15 | gva:HMPREF0424_0665 | -
7,8-dihydrofolate synthetase | Dihydropteroate + ATP + L-Glutamate -> ADP + Phosphate + H+ + Dihydrofolate | cytosol | 6.3.2.12, 6.3.2.17 | gva:HMPREF0424_0464 | -
2-Amino-4-hydroxy-6-hydroxymethyl-7,8-dihydropteridine:4- | ABEE + 6-hydroxymethyl dihydropterin <-> H2O + Dihydropteroate | cytosol | 2.5.1.15 | gva:HMPREF0424_0665 | -
Molybdenum Cofactor Biosynthesis Protein 1 | H2O + GTP -> 8-amino-2,12,12-trihydroxy-4,4a,5a,6,9,10,11,11a,12,12a-decahydro-[1,3,2]dioxaphosphinino[4',5':5,6]pyrano[3,2-g]pteridine 2-oxide + PPi + H+ | cytosol | 4.1.99.18 | mtuh:I917_06110 | -
Aminodeoxychorismate Synthase | L-Glutamine + Chorismate <-> ADC + L-Glutamate | cytosol | 2.6.1.85 | rha:RHA1_ro06665 | -